Peroxisome - Methylobacterium sp. AMS5
KEGG pathway meta04146
Organism: Methylobacterium sp. AMS5 (Prokaryotes > Bacteria > Alphaproteobacteria > Methylobacterium)
Projected from a reference pathway through KEGG orthologs, so not all of it need apply to this organism.
Class: Cellular Processes > Transport and catabolism

Genes
  Y590_18050: AMP-dependent synthetase [K01897; EC 6.2.1.3]
  Y590_22670: NUDIX hydrolase [K03426; EC 3.6.1.22]
  Y590_24150: MCD, Malonyl-CoA decarboxylase MCD [K01578; EC 4.1.1.9]
  Y590_08580: serine--glyoxylate aminotransferase [K00830; EC 2.6.1.44, 2.6.1.45, 2.6.1.51]
  Y590_20970: serine--glyoxylate aminotransferase [K00830; EC 2.6.1.44, 2.6.1.45, 2.6.1.51]
  Y590_15310: isocitrate dehydrogenase [K00031; EC 1.1.1.42]
  Y590_00900: catalase [K03781; EC 1.11.1.6]
  Y590_11145: catalase [K03781; EC 1.11.1.6]
  Y590_15670: catalase [K03781; EC 1.11.1.6]
  Y590_21540: superoxide dismutase [K04565; EC 1.15.1.1]
  Y590_16130: superoxide dismutase [K04564; EC 1.15.1.1]
